A KEGG organism pathway
Organism: Amycolatopsis sp. CA-230715 (Prokaryotes > Bacteria > Actinomycetota > Amycolatopsis)
Genes are placed on KEGG's reference pathway by orthology. The organism may not use every step.
Only part of this genome's gene assignments is listed here.

[Genes]
  ligA_1 (HUW46_06798): DNA ligase (NAD+) [K01972; EC 6.5.1.2]
  ligA_3 (HUW46_09488): DNA ligase (NAD+) [K01972; EC 6.5.1.2]
  dnaB (HUW46_03956): replicative DNA helicase [K02314; EC 5.6.2.3]
  dnaG (HUW46_00677): DNA primase [K02316; EC 2.7.7.101]
  polA (HUW46_09047): DNA polymerase I [K02335; EC 2.7.7.7]
  dnaE1_1 (HUW46_06572): DNA polymerase III subunit alpha [K02337; EC 2.7.7.7]
  dnaE1_2 (HUW46_08699): DNA polymerase III subunit alpha [K02337; EC 2.7.7.7]
  dnaN (HUW46_03895): DNA polymerase III subunit beta [K02338; EC 2.7.7.7]
  dnaX (HUW46_04731): DNA polymerase III subunit gamma/tau [K02343; EC 2.7.7.7]
  rnhA (HUW46_08084): ribonuclease HI [K03469; EC 3.1.26.4]

Name of this pathway: DNA replication - Amycolatopsis sp. CA-230715
KEGG pathway amyz03030
Class: Genetic Information Processing > Replication and repair
